Citric acid cycle in Escherichia coli P0302293 6
Subsystem of AGORA2 Escherichia coli P0302293 6, a genome-scale metabolic model of Escherichia coli P0302293 6, version 2.01. It holds 25 reactions and 34 genes.

1. aconitase (half-reaction A, Citrate hydro-lyase), EC 4.2.1.3
   Citrate <=> cis-Aconitate + Water  (cytosol)
   Genes: ECP03022936_RS23275 or (ECP03022936_RS16935 and ECP03022936_RS16935)

2. aconitase (half-reaction B, Isocitrate hydro-lyase), EC 4.2.1.3
   cis-Aconitate + Water <=> Isocitrate  (cytosol)
   Genes: ECP03022936_RS23275 or (ECP03022936_RS16935 and ECP03022936_RS16935)

3. isocitrate dehydrogenase NAD irreversible
   Isocitrate + Nicotinamide adenine dinucleotide => 2-Oxoglutarate + Carbon dioxide + Nicotinamide adenine dinucleotide - reduced  (cytosol)

4. 2-oxoglutarate dehydrogenase, EC 1.2.4.2
   2-Oxoglutarate + proton + Thiamine diphosphate => 3-Carboxy-1-hydroxypropyl-ThPP + Carbon dioxide  (cytosol)
   Genes: 1116076.3.112_13.peg or 1116076.3.751_11.peg or 1116076.3.752_12.peg

5. 3-Carboxy-1-hydroxypropyl-ThPP:lipoamide, EC 1.2.4.2
   3-Carboxy-1-hydroxypropyl-ThPP + lipoamide <=> S-Succinyldihydrolipoamide + Thiamine diphosphate  (cytosol)
   Genes: 1116076.3.112_13.peg or 1116076.3.751_11.peg or 1116076.3.752_12.peg

6. Isocitrate Dehydrogenase (NADP), EC 1.1.1.42
   Isocitrate + Nicotinamide adenine dinucleotide phosphate => 2-Oxoglutarate + Carbon dioxide + Nicotinamide adenine dinucleotide phosphate - reduced  (cytosol)
   Genes: 1116076.3.1360_7.peg

7. Isocitrate lyase, EC 4.1.3.1
   Isocitrate => glyoxylate + Succinate  (cytosol)
   Genes: 1116076.3.4401_41.peg

8. succinate dehydrogenase
   Flavin adenine dinucleotide oxidized + Succinate => Flavin adenine dinucleotide reduced + Fumarate  (cytosol)

9. fumarate reductase, EC 1.3.99.1
   Fumarate + Menaquinol 8 => Menaquinone 8 + Succinate  (cytosol)
   Genes: 1116076.3.4552_26.peg or 1116076.3.4553_24.peg or 1116076.3.750_23.peg

10. Malate dehydrogenase (menaquinone 8 as acceptor), EC 1.1.5.4
   L-malate + Menaquinone 8 => Menaquinol 8 + Oxaloacetate  (cytosol)
   Genes: 1116076.3.2481_40.peg

11. Malate Dehydrogenase, EC 1.1.1.299, 1.1.1.37
   L-malate + Nicotinamide adenine dinucleotide <=> proton + Nicotinamide adenine dinucleotide - reduced + Oxaloacetate  (cytosol)
   Genes: 1116076.3.3648_38.peg or 1116076.3.886_38.peg

12. Oxaloacetate synthase, reversible, EC 2.3.3.1, 2.3.3.3, 4.1.3.7
   Citrate + Coenzyme A + proton <=> Acetyl-CoA + Water + Oxaloacetate  (cytosol)
   Genes: 1116076.3.745.peg

13. phosphoenolpyruvate carboxykinase, EC 4.1.1.49
   ATP + Oxaloacetate => ADP + Carbon dioxide + Phosphoenolpyruvate  (cytosol)

14. succinate dehydrogenase (irreversible) (menaquinone8)
   Menaquinone 8 + Succinate => Fumarate + Menaquinol 8  (cytosol)
   Genes: 1116076.3.747_29.peg or 1116076.3.748_33.peg

15. fumarate reductase, EC 1.3.99.1
   2-Demethylmenaquinol 8 + Fumarate => 2-Demethylmenaquinone 8 + Succinate  (cytosol)
   Genes: 1116076.3.4552_26.peg or 1116076.3.4553_24.peg or 1116076.3.750_23.peg

16. succinate dehydrogenase (irreversible), EC 1.3.5.2
   Ubiquinone-8 + Succinate => Fumarate + Ubiquinol-8  (cytosol)
   Genes: 1116076.3.747_29.peg or 1116076.3.748_33.peg

17. fumarate reductase, EC 1.3.99.1
   Fumarate + Ubiquinol-8 => Ubiquinone-8 + Succinate  (cytosol)

18. succinyl-CoA synthetase (ADP-forming), EC 6.2.1.5
   ATP + Coenzyme A + Succinate <=> ADP + hydrogenphosphate + Succinyl-CoA  (cytosol)
   Genes: 1116076.3.753_21.peg or 1116076.3.754_20.peg

19. succinyl-CoA:enzyme N6-(dihydrolipoyl)lysine S-succinyltransferase, irreversible
   dihydrolipoamide + Succinyl-CoA => S-Succinyldihydrolipoamide + Coenzyme A  (cytosol)
   Genes: 1116076.3.112_13.peg or 1116076.3.751_11.peg or 1116076.3.752_12.peg

20. Fumarase, EC 4.2.1.2
   Fumarate + Water <=> L-malate  (cytosol)
   Genes: 1116076.3.1799_36.peg or 1116076.3.1800_34.peg or 1116076.3.4519_34.peg or 1116076.3.4538_36.peg

21. (S)-Malate:FAD oxidoreductase, irreversible
   Flavin adenine dinucleotide oxidized + L-malate => Flavin adenine dinucleotide reduced + Oxaloacetate  (cytosol)
   Genes: ECP03022936_RS12365

22. Malate dehydrogenase (ubiquinone 8 as acceptor), EC 1.1.5.4
   L-malate + Ubiquinone-8 => Oxaloacetate + Ubiquinol-8  (cytosol)
   Genes: 1116076.3.2481_40.peg

23. malic enzyme (NAD), EC 1.1.1.38
   L-malate + Nicotinamide adenine dinucleotide => Carbon dioxide + Nicotinamide adenine dinucleotide - reduced + Pyruvate  (cytosol)
   Genes: ECP03022936_RS16225

24. Citrate Lyase, EC 4.1.3.6
   Citrate => Acetate + Oxaloacetate  (cytosol)
   Genes: ECP03022936_RS20800 or ECP03022936_RS20805 or ECP03022936_RS20795

25. succinate dehyrdogenase, EC 1.3.99.1
   Flavin adenine dinucleotide reduced + Ubiquinone-8 <=> Flavin adenine dinucleotide oxidized + Ubiquinol-8  (cytosol)
   Genes: ((ECP03022936_RS20300 or ECP03022936_RS02705) and (ECP03022936_RS20305 or ECP03022936_RS02700 or ECP03022936_RS02450)) or ECP03022936_RS0124090 or ECP03022936_RS20310

Genes: 1116076.3.112_13.peg, 1116076.3.751_11.peg, 1116076.3.752_12.peg, ECP03022936_RS23275, ECP03022936_RS16935, ECP03022936_RS20800, ECP03022936_RS20805, ECP03022936_RS20795, 1116076.3.4552_26.peg, 1116076.3.4553_24.peg, 1116076.3.750_23.peg, 1116076.3.1799_36.peg, 1116076.3.1800_34.peg, 1116076.3.4519_34.peg, 1116076.3.4538_36.peg, 1116076.3.1360_7.peg, 1116076.3.4401_41.peg, ECP03022936_RS12365, 1116076.3.3648_38.peg, 1116076.3.886_38.peg, 1116076.3.2481_40.peg, ECP03022936_RS16225, 1116076.3.745.peg, ECP03022936_RS20300, ECP03022936_RS02705, ECP03022936_RS20305, ECP03022936_RS02700, ECP03022936_RS02450, ECP03022936_RS0124090, ECP03022936_RS20310, 1116076.3.747_29.peg, 1116076.3.748_33.peg, 1116076.3.753_21.peg, 1116076.3.754_20.peg